# Cardiolipin Biosynthesis CL(16:1(9Z)/20:3(11Z,14Z,17Z)/18:4(6Z,9Z,12Z,15Z)/18:1(9Z)) (SMP0285188)

Organism: Mus musculus
Category: Metabolite Pathway / Metabolic

## Description
Cardiolipin (CL) is an important component of the inner mitochondrial membrane where it constitutes about 20% of the total lipid composition. It is essential for the optimal function of numerous enzymes that are involved in mitochondrial energy metabolism (Wikipedia). Cardiolipin biosynthesis occurs mainly in the mitochondria, but there also exists an alternative synthesis route for CDP-diacylglycerol that takes place in the endoplasmic reticulum. This second route may supplement this pathway. All membrane-localized enzymes are coloured dark green in the image. First, dihydroxyacetone phosphate (or glycerone phosphate) from glycolysis is used by the cytosolic enzyme glycerol-3-phosphate dehydrogenase [NAD(+)] to synthesize sn-glycerol 3-phosphate. Second, the mitochondrial outer membrane enzyme glycerol-3-phosphate acyltransferase esterifies an acyl-group to the sn-1 position of sn-glycerol 3-phosphate to form 1-acyl-sn-glycerol 3-phosphate (lysophosphatidic acid or LPA). Third, the enzyme 1-acyl-sn-glycerol-3-phosphate acyltransferase converts LPA into phosphatidic acid (PA or 1,2-diacyl-sn-glycerol 3-phosphate) by esterifying an acyl-group to the sn-2 position of the glycerol backbone. PA is then transferred to the inner mitochondrial membrane to continue cardiolipin synthesis. Fourth, magnesium-dependent phosphatidate cytidylyltransferase catalyzes the conversion of PA into CDP-diacylglycerol. Fifth, CDP-diacylglycerol--glycerol-3-phosphate 3-phosphatidyltransferase synthesizes phosphatidylglycerophosphate (PGP). Sixth, phosphatidylglycerophosphatase and protein-tyrosine phosphatase dephosphorylates PGP to form phosphatidylglycerol (PG). Last, cardiolipin synthase catalyzes the synthesis of cardiolipin by transferring a phosphatidyl group from a second CDP-diacylglycerol to PG. It requires a divalent metal cation cofactor.

## Reactions among these elements
1. Dihydroxyacetone phosphate + NADH => Glycerol 3-phosphate + NAD; catalyst: Glycerol-3-phosphate dehydrogenase [NAD(+)], cytoplasmic (Gpd1)

## Proteins
Glycerol-3-phosphate dehydrogenase [NAD(+)], cytoplasmic (Gpd1, P13707); Glycerol-3-phosphate dehydrogenase [NAD(+)], cytoplasmic (Gpd1, Q5DTS5); 1-Acyl-sn-glycerol-3-phosphate acyltransferase epsilon (Agpat5, Q9D1E8); 1-acyl-sn-glycerol-3-phosphate acyltransferase epsilon (Agpat5, Q8CGN6); Phosphatidate cytidylyltransferase 2 (Cds2, Q99L43); Phosphatidate cytidylyltransferase 2 (Cds2, Q6NSU1); CDP-diacylglycerol--glycerol-3-phosphate 3-phosphatidyltransferase, mitochondrial (Pgs1, Q8BHF7); CDP-diacylglycerol--glycerol-3-phosphate 3-phosphatidyltransferase, mitochondrial (Pgs1, Q8R4R7); Phosphatidylglycerophosphatase and protein-tyrosine phosphatase 1 (Ptpmt1, Q66GT5); Phosphatidylglycerophosphatase and protein-tyrosine phosphatase 1 (Ptpmt1, Q9D622); Glycerol-3-phosphate acyltransferase; Cardiolipin synthase

## Genes in the diagram
Gpam, Crls1

## Metabolites
Coenzyme A; Cytidine monophosphate; Cytidine triphosphate; Dihydroxyacetone phosphate; Eicosatrienoyl-CoA; Glycerol 3-phosphate; Hydrogen Ion; LysoPA(16:1(9Z)/0:0); NAD; NADH; PG(16:0/16:0); Phosphate; Pyrophosphate; Water

## References
PMID 3027100, PMID 3755721, PMID 3015943, PMID 1721057, PMID 16682971, PMID 16141072